Tyrosine, Tryptophan, and Phenylalanine Metabolism in an organism or community that the file does not name
Subsystem of P3_H5 (Mvgnu/glyclact), a genome-scale metabolic model of an organism or community that the file does not name. It holds 22 reactions and 27 genes.
The model file names no subsystems; reactions are grouped by the subsystem or pathway that their identifiers have in BiGG, VMH, KEGG or MetaCyc, so a group may be only a fragment of its pathway.

1. Amidase (AMID2), EC 3.5.1.11, 3.5.1.4
   H2O + 2 Phenylacetamide -> Ammonium + Phenylacetic acid  (cytosol)
   Genes: GLKHGKOO_03310
   KEGG R02540; MetaNetX MNXR95813

2. 3-deoxy-D-arabino-heptulosonate 7-phosphate synthetase (DDPA), EC 2.5.1.54
   D-Erythrose 4-phosphate + H2O + Phosphoenolpyruvate -> 2-Dehydro-3-deoxy-D-arabino-heptonate 7-phosphate + Phosphate  (cytosol)
   Genes: GLKHGKOO_00643 or GLKHGKOO_01115 or GLKHGKOO_03749
   Rhea 14717, 14718; KEGG R01826; MetaNetX MNXR97218

3. 3-dehydroquinate synthase (DHQS), EC 4.2.3.4
   2-Dehydro-3-deoxy-D-arabino-heptonate 7-phosphate -> 3-Dehydroquinate + Phosphate  (cytosol)
   Genes: GLKHGKOO_03182
   Rhea 21968, 21969; KEGG R03083; MetaNetX MNXR97447

4. 3-dehydroquinate dehydratase, irreversible (DHQTi), EC 4.2.1.10
   3-Dehydroquinate -> 3-Dehydroshikimate + H2O  (cytosol)
   Genes: GLKHGKOO_00020 or GLKHGKOO_02758 or GLKHGKOO_03759
   Rhea 21096, 21097; KEGG R03084; MetaNetX MNXR97449

5. Shikimate dehydrogenase (SHK3Dr), EC 1.1.1.25, 1.1.1.282
   3-Dehydroshikimate + H+ + NADPH <-> NADP+ + Shikimate  (cytosol)
   Genes: GLKHGKOO_04239
   Rhea 17737, 17738; KEGG R02413; MetaNetX MNXR104378

6. Shikimate kinase (SHKK), EC 2.7.1.71
   ATP + Shikimate -> ADP + H+ + Shikimate 5-phosphate  (cytosol)
   Genes: GLKHGKOO_02136 or GLKHGKOO_03181
   Rhea 13121, 13122; KEGG R02412; MetaNetX MNXR104379

7. 3-phosphoshikimate 1-carboxyvinyltransferase (PSCVT), EC 2.5.1.19
   Phosphoenolpyruvate + Shikimate 5-phosphate <-> 5-O-(1-Carboxyvinyl)-3-phosphoshikimate + Phosphate  (cytosol)
   Genes: GLKHGKOO_00939
   Rhea 21256, 21257; KEGG R03460; MetaNetX MNXR103226

8. Chorismate synthase (CHORS), EC 4.2.3.5
   5-O-(1-Carboxyvinyl)-3-phosphoshikimate -> Chorismate + Phosphate  (cytosol)
   Genes: GLKHGKOO_01151
   Rhea 21020, 21021; KEGG R01714; MetaNetX MNXR96709

9. Anthranilate synthase (ANS), EC 4.1.3.27
   Chorismate + L-Glutamine -> Anthranilate + L-Glutamate + H+ + Pyruvate  (cytosol)
   Genes: GLKHGKOO_01068 or (GLKHGKOO_02018 and GLKHGKOO_02019)
   Rhea 21732, 21733; KEGG R00986; MetaNetX MNXR95843

10. Anthranilate phosphoribosyltransferase (ANPRT), EC 2.4.2.18
   Anthranilate + 5-Phospho-alpha-D-ribose 1-diphosphate -> Diphosphate + N-(5-Phospho-D-ribosyl)anthranilate  (cytosol)
   Genes: GLKHGKOO_01068 or GLKHGKOO_02019
   Rhea 11768, 11769; KEGG R01073; MetaNetX MNXR95842

11. Phosphoribosylanthranilate isomerase (irreversible) (PRAIi), EC 5.3.1.24
   N-(5-Phospho-D-ribosyl)anthranilate -> 1-(2-Carboxyphenylamino)-1-deoxy-D-ribulose 5-phosphate  (cytosol)
   Genes: GLKHGKOO_02020
   Rhea 21540, 21541; KEGG R03509; MetaNetX MNXR103156

12. Indole-3-glycerol-phosphate synthase (IGPS), EC 4.1.1.48
   1-(2-Carboxyphenylamino)-1-deoxy-D-ribulose 5-phosphate + H+ -> C'-(3-Indolyl)-glycerol 3-phosphate + CO2 + H2O  (cytosol)
   Genes: GLKHGKOO_02020
   Rhea 23476, 23477; KEGG R03508; MetaNetX MNXR100814

13. Tryptophan synthase (indoleglycerol phosphate) (TRPS1), EC 4.2.1.20
   C'-(3-Indolyl)-glycerol 3-phosphate + L-Serine -> Glyceraldehyde 3-phosphate + H2O + L-Tryptophan  (cytosol)
   Genes: GLKHGKOO_02021 or (GLKHGKOO_02021 and GLKHGKOO_02022)
   Rhea 10532, 10533; KEGG R02722; MetaNetX MNXR104343

14. Tryptophan synthase (indoleglycerol phosphate) (TRPS3), EC 4.1.2.8, 4.2.1.20
   C'-(3-Indolyl)-glycerol 3-phosphate -> Glyceraldehyde 3-phosphate + Indole  (cytosol)
   Genes: GLKHGKOO_02021 or (GLKHGKOO_02021 and GLKHGKOO_02022)
   Rhea 14081, 14082; KEGG R02340; MetaNetX MNXR99889

15. Tryptophan synthase (indole) (TRPS2), EC 4.2.1.122, 4.2.1.20
   Indole + L-Serine -> H2O + L-Tryptophan  (cytosol)
   Genes: GLKHGKOO_02021 or (GLKHGKOO_02021 and GLKHGKOO_02022)
   Rhea 26434, 26435; KEGG R00674; MetaNetX MNXR104946

16. Phenylalanine transaminase (PHETA1), EC 2.6.1.1, 2.6.1.5, 2.6.1.57, 2.6.1.9
   2-Oxoglutarate + L-Phenylalanine <-> L-Glutamate + Phenylpyruvate  (cytosol)
   Genes: GLKHGKOO_00919 or GLKHGKOO_02375 or GLKHGKOO_03801 or GLKHGKOO_03848
   Rhea 25152, 25153; KEGG R00694; MetaNetX MNXR126234

17. Tyrosine transaminase (TYRTA), EC 2.6.1.1, 2.6.1.5, 2.6.1.57, 2.6.1.9
   2-Oxoglutarate + L-Tyrosine <-> 3-(4-Hydroxyphenyl)pyruvate + L-Glutamate  (cytosol)
   Genes: GLKHGKOO_00919 or GLKHGKOO_02375 or GLKHGKOO_03801 or GLKHGKOO_03848
   Rhea 15093, 15094; KEGG R00734; MetaNetX MNXR105000

18. Chorismate mutase (CHORM), EC 5.4.99.5
   Chorismate -> Prephenate  (cytosol)
   Genes: GLKHGKOO_03750 or GLKHGKOO_03752
   Rhea 13897, 13898; KEGG R01715; MetaNetX MNXR96708

19. Prephenate dehydrogenase (PPND), EC 1.3.1.12
   NAD+ + Prephenate -> 3-(4-Hydroxyphenyl)pyruvate + CO2 + NADH  (cytosol)
   Genes: GLKHGKOO_03750
   Rhea 13869, 13870; KEGG R01728; MetaNetX MNXR103121

20. Prephenate dehydratase (PPNDH), EC 4.2.1.51, 4.2.1.91
   H+ + Prephenate -> CO2 + H2O + Phenylpyruvate  (cytosol)
   Genes: GLKHGKOO_03752
   Rhea 21648, 21649; KEGG R01373; MetaNetX MNXR126086

21. Indole 3 pyruvate decarboxylase (INDPYRD), EC 4.1.1.43, 4.1.1.74
   H+ + Indolepyruvate <-> CO2 + Indole 3 acetaldehyde  (cytosol)
   Genes: GLKHGKOO_01133
   Rhea 18017, 18018; KEGG R01974; MetaNetX MNXR100837

22. Phospho-L-tyrosine phosphatase (periplasmic) (TYRPpp)
   H2O + Phosphotyrosine -> Phosphate + L-Tyrosine  (periplasm)
   Genes: GLKHGKOO_03800
   Rhea 30863, 30864; MetaNetX MNXR104998